Reactions with no subsystem in Lawsonella clevelandensis (part 2 of 2)
Subsystem of 1528099.0 (lanl/friendlyNets), a genome-scale metabolic model of Lawsonella clevelandensis. It holds 191 reactions and 159 genes.

91. 1-tetradecanoyl-sn-glycerol 3-phosphate O-acyltransferase (n-C14:0), EC 2.3.1.51
   Myristoyl-ACP + 1-tetradecanoyl-sn-glycerol 3-phosphate + H+ -> ACP + 1,2-ditetradecanoyl-sn-glycerol 3-phosphate  (cytosol)
   Genes: VHO00502.1

92. CDP-diacylglycerol synthetase (n-C14:0), EC 2.7.7.41
   CTP + 1,2-ditetradecanoyl-sn-glycerol 3-phosphate -> PPi + H+ + CDP-1,2-ditetradecanoylglycerol  (cytosol)
   Genes: VHN99819.1

93. isohexadecanoyl-phosphatidate cytidylyltransferase, EC 2.7.7.41
   1,2-diisohexadecanoyl-sn-glycerol 3-phosphate + CTP -> CDP-1,2-diisohexadecanoylglycerol + PPi + H+  (cytosol)
   Genes: VHN99819.1

94. Lactose galactohydrolase, EC 3.2.1.108, 3.2.1.23
   LACT + H2O <-> D-Glucose + Galactose  (cytosol)
   Genes: VHO01157.1 or VHO00286.1

95. Amylomaltase (maltohexaose), EC 2.4.1.25
   Maltose + Maltohexaose <-> Maltoheptaose + D-Glucose  (cytosol)
   Genes: VHO01694.1

96. Methyltransferase, EC 2.1.1.-
   Tetrahydropteroyltri-L-glutamate + S-Adenosyl-L-methionine -> 5-Methyltetrahydropteroyltri-L-glutamate + S-Adenosyl-homocysteine + H+  (cytosol)
   Genes: VHN99936.1

97. CDP-diacylglycerol synthetase (n-C14:1), EC 2.7.7.41
   1,2-ditetradec-7-enoyl-sn-glycerol 3-phosphate + CTP -> CDP-1,2-ditetradec-7-enoylglycerol + PPi + H+  (cytosol)
   Genes: VHN99819.1

98. dihydroorotic acid (menaquinone-8), EC 1.3.3.1
   S-Dihydroorotate + Menaquinone 8 -> Orotate + Menaquinol 8  (cytosol)
   Genes: VHN99463.1

99. NAD kinase (dTTP), EC 2.7.1.23
   TTP + NAD -> dTDP + NADP + H+  (cytosol)
   Genes: VHO01724.1

100. palmitoyl-lipoteichoic acid synthesis (n=24), linked, N-acetylglucosamine substituted, EC 2.7.8.-
   Palmitoyllipoteichoic acid (n=24), linked, unsubstituted + 24 UDP-N-acetylglucosamine <-> Palmitoyllipoteichoic acid (n=24), linked, N-acetyl-D-glucosamine + 24 UDP  (cytosol)
   Genes: VHO00278.1

101. methionyl aminopeptidase
   gly-pro-L + H2O -> Glycine + L-Proline  (cytosol)
   Genes: VHN99812.1 or VHO00224.1 or VHN99564.1 or VHO01462.1

102. FACOAL150(anteiso), EC 6.2.1.3
   fa4 + ATP + CoA -> fa4coa + PPi + AMP  (cytosol)
   Genes: VHO00493.1 or VHO00308.1 or VHO01396.1 or VHO01696.1

103. isotetradecanoyl-phosphatidate cytidylyltransferase, EC 2.7.7.41
   1,2-diisotetradecanoyl-sn-glycerol 3-phosphate + CTP -> CDP-1,2-diisotetradecanoylglycerol + PPi + H+  (cytosol)
   Genes: VHN99819.1

104. pyruvate ferredoxin oxidoreductase, EC 1.2.7.1
   Reducedferredoxin + CO2 + Acetyl-CoA + H+ <-> Oxidizedferredoxin + CoA + Pyruvate  (cytosol)
   Genes: VHN99675.1 or VHN99673.1 or VHN99678.1

105. UTP:pyruvate 2-O-phosphotransferase, EC 2.7.1.40
   UTP + Pyruvate -> UDP + Phosphoenolpyruvate + H+  (cytosol)
   Genes: VHO00527.1 or VHO01678.1

106. CTP:pyruvate 2-O-phosphotransferase, EC 2.7.1.40
   Pyruvate + CTP -> CDP + Phosphoenolpyruvate + H+  (cytosol)
   Genes: VHO00527.1 or VHO01678.1

107. 2-Acetolactate pyruvate-lyase (carboxylating), EC 2.2.1.6
   Pyruvate + 2-Hydroxyethyl-ThPP -> TPP + ALCTT  (cytosol)

108. (S)-2-Aceto-2-hydroxybutanoate pyruvate-lyase (carboxylating), EC 2.2.1.6
   2-Oxobutyrate + 2-Hydroxyethyl-ThPP <-> TPP + 2-Aceto-2-hydroxybutanoate  (cytosol)
   Genes: VHN99868.1 and (VHO01028.1 or VHN99870.1)

109. Ferredoxin:NADP+ oxidoreductase, EC 1.18.1.2
   NADP + H+ + Reducedferredoxin <-> NADPH + Oxidizedferredoxin  (cytosol)
   Genes: VHO00380.1

110. anteisopentadecanoyl-lipoteichoic acid synthesis (n=24), linked, N-acetylglucosamine substituted, EC 2.7.8.-
   Anteisopentadecanoyllipoteichoic acid (n=24), linked, unsubstituted + 24 UDP-N-acetylglucosamine <-> Anteisopentadecanoyllipoteichoic acid (n=24), linked, N-acetyl-D-glucosamine + 24 UDP  (cytosol)
   Genes: VHO00278.1

111. Undecaprenyl-diphospho-N-acetylmuramoyl-(N-acetylglucosamine)-, EC 6.3.1.2
   Undecaprenyl-diphospho-N-acetylmuramoyl-(N-acetylglucosamine)-L-alanyl-D-glutamyl-L-lysyl-D-alanyl-D-alanine + ATP + NH3 -> Undecaprenyl-diphospho-N-acetylmuramoyl-(N-acetylglucosamine)-L-alanyl-D-glutaminyl-L-lysyl-D-alanyl-D-alanine + ADP + Phosphate + H+  (cytosol)
   Genes: VHO01561.1 or VHO01594.1

112. myo-Inositol-1-phosphate synthase
   Inositol 1-phosphate <-> D-glucose-6-phosphate  (cytosol)
   Genes: VHO00864.1

113. D-glucose-6-phosphate aldose-ketose-isomerase, EC 5.3.1.9
   D-glucose-6-phosphate <-> D-fructose-6-phosphate  (cytosol)
   Genes: VHO00107.1

114. D-mannose-6-phosphate aldose-ketose-isomerase, EC 5.3.1.8
   D-mannose-6-phosphate <-> D-fructose-6-phosphate  (cytosol)
   Genes: VHO01298.1

115. guanylate kinase (GMP:dATP)
   dATP + H+ + GMP <-> dADP + GDP  (cytosol)
   Genes: VHN99544.1

116. RNA transcription
   -> RNA transcription  (cytosol)
   Genes: (VHO00264.1 or VHO00263.1) and VHO00633.1 and VHN99845.1 and (VHN99687.1 or VHN99693.1) and VHO00213.1 and (VHO00264.1 or VHO00263.1) and VHN99797.1

117. murein D,D-carboxypeptidase (murein5p4p) (periplasm), EC 3.4.16.4
   two linked disacharide pentapeptide and tetrapeptide murein units (uncrosslinked, middle of chain) + H2O <-> D-Alanine + two linked disacharide tetrapeptide murein units (uncrosslinked, middle of chain)  (cytosol)
   Genes: VHO01113.1 or VHO01115.1

118. murein D,D-carboxypeptidase (murein5px4p) (periplasm), EC 3.4.16.4
   two disacharide linked murein units, pentapeptide crosslinked tetrapeptide (A2pm->D-ala) (middle of chain) + H2O <-> D-Alanine + two disacharide linked murein units, tetrapeptide corsslinked tetrapeptide (A2pm->D-ala) (middle of chain)  (cytosol)
   Genes: VHO01113.1 or VHO01115.1

119. D-alanine-poly(phosphoribitol) ligase, EC 6.1.1.13
   45 ATP + 45 D-Alanine + Prenol-45n teichoic acid -> Prenol-45n teichoic acid-alanine substituted + 45 PPi + 45 AMP + 90 H+  (cytosol)

120. stearoyl-lipoteichoic acid synthesis (n=24), unlinked, D-alanine substituted
   24 ATP + 24 D-Alanine + Stearoyllipoteichoic acid (n=24), linked, unsubstituted -> 24 PPi + 24 AMP + 48 H+ + Stearoyllipoteichoic acid (n=24), linked, D-alanine substituted  (cytosol)

121. murein D,D-endopeptidase (murein4px4p) (periplasm)
   two disacharide linked murein units, tetrapeptide corsslinked tetrapeptide (A2pm->D-ala) (middle of chain) + H2O <-> two linked disacharide tetrapeptide murein units (uncrosslinked, middle of chain)  (cytosol)
   Genes: VHO01113.1 or VHO01115.1

122. CDP-diacylglycerol synthetase (n-C12:0), EC 2.7.7.41
   1,2-didodecanoyl-sn-glycerol 3-phosphate + CTP -> CDP-1,2-didodecanoylglycerol + PPi + H+  (cytosol)
   Genes: VHN99819.1

123. aminopeptidase, EC 3.4.13.18
   Ala-Leu + H2O -> L-Leucine + L-Alanine  (cytosol)
   Genes: VHN99812.1 or VHO00224.1 or VHN99564.1 or VHO01462.1

124. FACOAL170(anteiso), EC 6.2.1.3
   fa12 + ATP + CoA -> fa12coa + PPi + AMP  (cytosol)
   Genes: VHO00493.1 or VHO00308.1 or VHO01396.1 or VHO01696.1

125. Protein biosynthesis
   -> Protein biosynthesis  (cytosol)
   Genes: VHO00265.1 or VHO00021.1 or VHO01117.1 or VHO00268.1 or (VHN99600.1 and VHO01131.1 and VHO00035.1 and VHO00089.1 and VHO01144.1 and VHO00266.1 and VHO00244.1 and VHO01483.1 and VHO00228.1 and VHO00230.1 and VHN99823.1 and VHO00087.1 and VHO01702.1 and VHN99641.1 and VHO00220.1 and VHO00183.1 and VHN99596.1 and VHO00240.1 and VHO01701.1 and VHO00243.1 and VHO00248.1 and VHN99878.1 and VHO00185.1 and VHO00247.1 and VHO01478.1 and VHO01718.1 and VHN99923.1 and VHO00235.1 and VHN99876.1 and VHO00634.1 and VHO00876.1 and VHO01228.1 and VHO00245.1 and VHN99879.1 and VHO00233.1 and VHO01646.1 and VHO00227.1 and VHN99833.1 and VHO00246.1 and VHO00720.1 and VHO00085.1 and VHN99584.1 and VHO00241.1 and VHN99534.1 and VHO01499.1 and VHO00238.1 and VHN99838.1 and VHO00267.1 and VHO00231.1 and VHO00232.1 and VHO00872.1 and VHO01429.1 and VHO00257.1 and VHO01705.1 and VHN99785.1 and VHO00229.1 and VHO00211.1 and VHO00215.1 and VHN99861.1 and VHO00081.1 and VHO00083.1 and VHO00258.1 and VHO01704.1 and VHO00217.1 and VHO00242.1 and VHO00519.1 and VHO00239.1 and VHO01482.1 and VHO00234.1)

126. dTDP-6-deoxy-L-mannose:NADP+ 4-oxidoreductase, EC 1.1.1.133
   GDP-L-rhamnose + NADP <-> GDP-4-oxo-L-rhamnose + NADPH + H+  (cytosol)
   Genes: VHO01282.1

127. CDP-diacylglycerol synthetase (n-C16:1), EC 2.7.7.41
   1,2-dihexadec-9-enoyl-sn-glycerol 3-phosphate + CTP -> CDP-1,2-dihexadec-9-enoylglycerol + PPi + H+  (cytosol)
   Genes: VHN99819.1

128. anteisopentadecanoyl-phosphatidate cytidylyltransferase, EC 2.7.7.41
   1,2-dianteisopentadecanoyl-sn-glycerol 3-phosphate + CTP -> PPi + H+ + CDP-1,2-dianteisopentadecanoylglycerol  (cytosol)
   Genes: VHN99819.1

129. N-Acetyl-D-glucosamine(anhydrous)N-Acetylmuramyl-tripeptide amidase
   N-Acetyl-D-glucosamine(anhydrous)N-Acetylmuramyl-tripeptide + H2O <-> L-alanine-D-glutamate-meso-2,6-diaminoheptanedioate + N-Acetyl-D-glucosamine(anhydrous)N-Acetylmuramic acid  (cytosol)
   Genes: VHO00624.1

130. anhydrous-N-Acetylmuramyl-tripeptide amidase
   1,6-anhydrous-N-Acetylmuramyl-tripeptide + H2O <-> 1,6-anhydrous-N-Acetylmuramate + L-alanine-D-glutamate-meso-2,6-diaminoheptanedioate  (cytosol)
   Genes: VHO00624.1

131. anhydrous-N-Acetylmuramyl-tetrapeptide amidase
   1,6-anhydrous-N-Acetylmuramyl-tetrapeptide + H2O <-> L-alanine-D-glutamate-meso-2,6-diaminoheptanedioate-D-alanine + 1,6-anhydrous-N-Acetylmuramate  (cytosol)
   Genes: VHO00624.1

132. N-Acetyl-D-glucosamine(anhydrous)N-Acetylmuramyl-tetrapeptide amidase
   N-Acetyl-D-glucosamine(anhydrous)N-Acetylmuramyl-tetrapeptide + H2O <-> L-alanine-D-glutamate-meso-2,6-diaminoheptanedioate-D-alanine + N-Acetyl-D-glucosamine(anhydrous)N-Acetylmuramic acid  (cytosol)
   Genes: VHO00624.1

133. Lysophospholipase L2 (2-acylglycerophosphoglycerol, n-C14:1), EC 3.1.1.5
   2-Acyl-sn-glycero-3-phosphoglycerol tetradec-7-enoyl + H2O -> H+ + Glycerophosphoglycerol + tetradecenoate  (cytosol)
   Genes: VHN99996.1 or VHO00731.1

134. Adenosine 3',5'-bisphosphate 3'-phosphohydrolase, EC 3.1.3.7
   Adenosine 3-5-bisphosphate + H2O -> Phosphate + AMP  (cytosol)
   Genes: VHO00109.1

135. NADH:hydrogen-peroxide oxidoreductase, EC 1.11.1.1
   NADH + H2O2 + H+ -> 2 H2O + NAD  (cytosol)
   Genes: VHN99713.1

136. 1-octadec-7-enoyl-sn-glycerol 3-phosphate O-acyltransferase (n-C18:1), EC 2.3.1.51
   Octadecenoyl-ACP + H+ + 1-octadec-11-enoyl-sn-glycerol 3-phosphate -> 1,2-dioctadec-11-enoyl-sn-glycerol 3-phosphate + ACP  (cytosol)
   Genes: VHO00502.1

137. CDP-diacylglycerol synthetase (n-C18:1), EC 2.7.7.41
   CTP + 1,2-dioctadec-11-enoyl-sn-glycerol 3-phosphate -> PPi + H+ + CDP-1,2-dioctadec-11-enoylglycerol  (cytosol)
   Genes: VHN99819.1

138. anteisoheptadecanoyl-phosphatidate cytidylyltransferase, EC 2.7.7.41
   1,2-dianteisoheptadecanoyl-sn-glycerol 3-phosphate + CTP -> CDP-1,2-dianteisoheptadecanoylglycerol + PPi + H+  (cytosol)
   Genes: VHN99819.1

139. isopentadecanoyl-lipoteichoic acid synthesis (n=24), linked, N-acetylglucosamine substituted, EC 2.7.8.-
   Isopentadecanoyllipoteichoic acid (n=24), linked, unsubstituted + 24 UDP-N-acetylglucosamine <-> Isopentadecanoyllipoteichoic acid (n=24), linked, N-acetyl-D-glucosamine + 24 UDP  (cytosol)
   Genes: VHO00278.1

140. nitric oxide, NAD(P)H2:oxygen oxidoreductase, EC 1.14.12.17
   2 NO + NADH + 2 O2 -> 2 Nitrate + NAD + H+  (cytosol)
   Genes: VHO01015.1

141. Lysophospholipase L2 (2-acylglycerophosphoethanolamine, n-C14:1), EC 3.1.1.5
   2-Acyl-sn-glycero-3-phosphoethanolamine tetradec-7-enoyl + H2O -> H+ + Glycerophosphoethanolamine + tetradecenoate  (cytosol)
   Genes: VHN99996.1 or VHO00731.1

142. FACOAL140(ISO), EC 6.2.1.3
   fa1 + ATP + CoA -> fa1coa + PPi + AMP  (cytosol)
   Genes: VHO00493.1 or VHO00308.1 or VHO01396.1 or VHO01696.1

143. CDP-diacylglycerol synthetase (n-C16:0), EC 2.7.7.41
   1,2-dihexadecanoyl-sn-glycerol 3-phosphate + CTP -> PPi + H+ + CDP-1,2-dihexadecanoylglycerol  (cytosol)
   Genes: VHN99819.1

144. nitric oxide, NADPH2:oxygen oxidoreductase, EC 1.14.12.17
   NADPH + 2 O2 + 2 NO -> NADP + H+ + 2 Nitrate  (cytosol)
   Genes: VHO01015.1

145. PPTT, EC 2.5.1.-, 2.5.1.33
   Isopentenyldiphosphate + pendp -> PPi + H+ + all-trans-Hexaprenyl diphosphate  (cytosol)
   Genes: VHO00273.1

146. trans-hexaprenyltranstransferase, EC 2.5.1.-, 2.5.1.30
   all-trans-Hexaprenyl diphosphate + Isopentenyldiphosphate -> all-trans-Heptaprenyl diphosphate + PPi + H+  (cytosol)
   Genes: VHO00273.1

147. rxn12008, EC 2.5.1.-
   Isopentenyldiphosphate + all-trans-Heptaprenyl diphosphate -> PPi + H+ + Farnesylfarnesylgeraniol  (cytosol)

148. (E)-octaprenyl-diphosphate:isopentenyl-diphosphate octaprenyltranstransferase, EC 2.5.1.-, 2.5.1.84, 2.5.1.85
   Isopentenyldiphosphate + Farnesylfarnesylgeraniol -> Solanesyl diphosphate + PPi + H+  (cytosol)
   Genes: VHO00273.1

149. Glycerone phosphate phosphohydrolase (alkaline optimum), EC 3.1.3.1, 3.1.3.2
   H2O + Glycerone-phosphate -> Glycerone + Phosphate  (cytosol)
   Genes: VHO00260.1

150. FACOAL170(ISO), EC 6.2.1.3
   fa11 + ATP + CoA -> fa11coa + PPi + AMP  (cytosol)
   Genes: VHO00493.1 or VHO00308.1 or VHO01396.1 or VHO01696.1

151. Lysophospholipase L1 (2-acylglycerophosphoethanolamine, n-C18:0) (periplasm), EC 3.1.1.5
   H2O + H+ + L-2-Lysophosphatidylethanolamine -> Glycerophosphoethanolamine + ocdca  (cytosol)
   Genes: VHN99996.1 or VHO00731.1

152. FACOAL150(ISO), EC 6.2.1.3
   fa3 + ATP + CoA -> fa3coa + PPi + AMP  (cytosol)
   Genes: VHO00493.1 or VHO00308.1 or VHO01396.1 or VHO01696.1

153. isopentadecanoyl-phosphatidate cytidylyltransferase, EC 2.7.7.41
   1,2-diisopentadecanoyl-sn-glycerol 3-phosphate + CTP -> PPi + H+ + CDP-1,2-diisopentadecanoylglycerol  (cytosol)
   Genes: VHN99819.1

154. Dihydrolipoamide:NAD+ oxidoreductase, EC 1.8.1.4
   NAD + Dihydrolipoamide <-> NADH + H+ + Lipoamide  (cytosol)
   Genes: VHO00327.1

155. isohexadecanoyl-lipoteichoic acid synthesis (n=24), linked, N-acetylglucosamine substituted, EC 2.7.8.-
   Isohexadecanoyllipoteichoic acid (n=24), linked, unsubstituted + 24 UDP-N-acetylglucosamine <-> Isohexadecanoyllipoteichoic acid (n=24), linked, N-acetyl-D-glucosamine + 24 UDP  (cytosol)
   Genes: VHO00278.1

156. Lysophospholipase L2 (2-acylglycerophosphotidate, n-C14:1), EC 3.1.1.5
   2-tetradec-7-enoyl-sn-glycerol 3-phosphate + H2O -> 2 H+ + Glycerol-3-phosphate + tetradecenoate  (cytosol)
   Genes: VHN99996.1 or VHO00731.1

157. murein D,D-endopeptidase (murein4px4px4p) (periplasm)
   three disacharide linked murein units (tetrapeptide crosslinked tetrapeptide (A2pm->D-ala) & tetrapeptide corsslinked tetrapeptide (A2pm->D-ala)) (middle of chain) + H2O <-> three disacharide linked murein units (tetrapeptide crosslinked tetrapeptide (A2pm->D-ala), one uncrosslinked tetrapaptide) (middle of chain)  (cytosol)
   Genes: VHO01113.1 or VHO01115.1

158. Undecaprenyl-diphospho-N-acetylmuramoyl-(N-acetylglucosamine)-, EC 6.3.1.2
   ATP + NH3 + Undecaprenyl-diphospho-N-acetylmuramoyl--N-acetylglucosamine-L-ala-D-glu-meso-2-6-diaminopimeloyl-D-ala-D-ala -> Undecaprenyl-diphospho-N-acetylmuramoyl-(N-acetylglucosamine)-L-alanyl-D-glutaminyl-meso-2,6-diaminopimeloyl-D-alanyl-D-alanine + ADP + Phosphate + H+  (cytosol)
   Genes: VHO01561.1 or VHO01594.1

159. 1,4-alpha-glucan-branching enzyme
   Glycogen + Phosphate <-> glycogen(n-1) + Glucose-1-phosphate  (cytosol)
   Genes: VHO01679.1

160. Maltodextrin phosphorylase (maltopentaose)
   Maltopentaose + Phosphate <-> Glucose-1-phosphate + Maltotetraose  (cytosol)
   Genes: VHO01679.1

161. Maltodextrin phosphorylase (maltohexaose)
   Phosphate + Maltohexaose <-> Glucose-1-phosphate + Maltopentaose  (cytosol)
   Genes: VHO01679.1

162. myristoyl-lipoteichoic acid synthesis (n=24), linked, N-acetylglucosamine substituted, EC 2.7.8.-
   Myristoyllipoteichoic acid (n=24), linked, unsubstituted + 24 UDP-N-acetylglucosamine <-> Myristoyllipoteichoic acid (n=24), linked, N-acetyl-D-glucosamine + 24 UDP  (cytosol)
   Genes: VHO00278.1

163. 4-amino-2-methyl-5-phosphomethylpyrimidine synthetase
   H2O + NAD + AIR <-> NADH + 2 Formate + 4 H+ + 4-Amino-5-phosphomethyl-2-methylpyrimidine  (cytosol)
   Genes: VHO00360.1

164. isoheptadecanoyl-phosphatidate cytidylyltransferase, EC 2.7.7.41
   1,2-diisoheptadecanoyl-sn-glycerol 3-phosphate + CTP -> PPi + H+ + CDP-1,2-diisoheptadecanoylglycerol  (cytosol)
   Genes: VHN99819.1

165. isotetradecanoyl-lipoteichoic acid synthesis (n=24), linked, N-acetylglucosamine substituted, EC 2.7.8.-
   Isotetradecanoyllipoteichoic acid (n=24), linked, unsubstituted + 24 UDP-N-acetylglucosamine <-> Isotetradecanoyllipoteichoic acid (n=24), linked, N-acetyl-D-glucosamine + 24 UDP  (cytosol)
   Genes: VHO00278.1

166. Nucleoside triphosphate pyrophosphorylase (dttp), EC 3.6.1.-
   H2O + TTP -> PPi + 2 H+ + dTMP  (cytosol)
   Genes: VHO00012.1

167. rxn42230_c0, EC 2.5.1.17
   Reduced-Flavoproteins + 2 Cbi(II) + 2 ATP <-> Oxidized-Flavoproteins + 3 H+ + 2 Triphosphate + 2 Adenosyl cobinamide  (cytosol)
   Genes: VHN99806.1 or VHN99805.1

168. adenylate kinase (Inorganic triphosphate)
   AMP + Triphosphate <-> ADP + PPi  (cytosol)
   Genes: VHO00225.1

169. rxn04132
   5-Hydroxyisourate + H2O -> CO2 + H+ + (R)-Allantoin  (cytosol)

170. rxn04133
   H2O + 5-Hydroxyisourate -> Allantoin + CO2 + H+  (cytosol)

171. RXN-13329
   NH3 + Glyoxalate -> H2O + Iminoglycine  (cytosol)

172. TECA4S
   30 UDP-N-acetyl-D-galactosamine + H2O + 30 UDP-glucose -> 30 UDP + 30 H+ + 30 UMP + tcam  (cytosol)

173. Hydrogen sulfide oxidation
   2 O2 + H2S -> Sulfate + H+  (cytosol)

174. stearoyl-UDP-glucosyltransferase (monoglucosyl)
   1,2-Diacyl-sn-glycerol dioctadecanoyl + UDP-glucose -> Monoglucosyl-1,2 distearoylglycerol + UDP  (cytosol)

175. stearoyl-UDP-glucosyltransferase (diglucosyl)
   UDP-glucose + Monoglucosyl-1,2 distearoylglycerol -> UDP + Diglucosyl-1,2 distearoylglycerol  (cytosol)

176. stearoyl-lipoteichoic acid synthesis (n=24), linked, unsubstituted, EC 2.7.8.12
   24 CDPglycerol + Diglucosyl-1,2 distearoylglycerol -> 24 CMP + 24 H+ + Stearoyllipoteichoic acid (n=24), linked, unsubstituted  (cytosol)

177. stearoyl-lipoteichoic acid synthesis (n=24), linked, N-acetylglucosamine substituted, EC 2.7.8.-
   Stearoyllipoteichoic acid (n=24), linked, unsubstituted + 24 UDP-N-acetylglucosamine <-> Stearoyllipoteichoic acid (n=24), linked, N-acetyl-D-glucosamine + 24 UDP  (cytosol)
   Genes: VHO00278.1

178. stearoyl-lipoteichoic acid synthesis (n=24), linked, glucose substituted, EC 2.4.1.52
   24 UDP-glucose + Stearoyllipoteichoic acid (n=24), linked, unsubstituted -> 24 UDP + Stearoyllipoteichoic acid (n=24), linked, glucose substituted  (cytosol)

179. fumarate reductase, EC 1.3.99.1
   Fumarate + 2-Demethylmenaquinol 8 -> Succinate + 2-Demethylmenaquinone 8  (cytosol)

180. diacylglycerol kinase (n-C18:0), EC 2.7.1.107
   ATP + 1,2-Diacyl-sn-glycerol dioctadecanoyl -> ADP + 1,2-dioctadecanoyl-sn-glycerol 3-phosphate  (cytosol)

181. CDP-diacylglycerol synthetase (n-C18:0), EC 2.7.7.41
   1,2-dioctadecanoyl-sn-glycerol 3-phosphate + CTP -> CDP-1,2-dioctadecanoylglycerol + PPi + H+  (cytosol)
   Genes: VHN99819.1

182. CDP-glycerol:poly(glycerophosphate) glycerophosphotransferase, EC 2.7.8.12
   45 CDPglycerol + N-Acetyl-beta-D-mannosaminyl-1,4-N-acetyl-D- glucosaminyldiphosphoundecaprenol -> 45 CMP + 45 H+ + Prenol-45n teichoic acid  (cytosol)

183. Poly(glycerol-phosphate) alpha-glucosyltransferase, EC 2.4.1.52
   Prenol-45n teichoic acid + 45 UDP-glucose -> 45 UDP + Prenol-45n teichoic acid-glucose substituted  (cytosol)

184. riboflavin synthase alpha chain
   5-Amino-6--5-phosphoribitylaminouracil + 4--1-D-Ribitylamino-5-aminouracil -> Phosphate + 2 6-7-Dimethyl-8--1-D-ribityllumazine  (cytosol)

185. CYSTATHIONASE-RXN
   H2O + (2R)-2-azaniumyl-4-{[(2R)-2-azaniumyl-2-carboxylatoethyl]sulfanyl}butanoate -> L-Cysteine + L-Homoserine  (cytosol)

186. GLYCOLALD-DEHYDROG-RXN
   NAD + Glycolaldehyde -> NADH + Glycolate  (cytosol)

187. O3-acetyl-L-serine:thiosulfate 2-amino-2-carboxyethyltransferase (reducing, L-cysteine-forming), EC 2.5.1.47, 2.5.1.49
   H2S2O3 + O-Acetyl-L-serine + trdrd -> Sulfite + Acetate + H+ + L-Cysteine + trdox  (cytosol)
   Genes: VHO00016.1

188. peptide-methionine:thioredoxin-disulfide S-oxidoreductase, EC 1.8.4.12
   Peptide-L-methionine + H2O + trdox <-> Peptide-L-methionine (R)-S-oxide + trdrd  (cytosol)
   Genes: VHO01440.1

189. hydrogen peroxide reductase (thioredoxin), EC 1.11.1.-
   H2O2 + trdrd -> 2 H2O + trdox  (cytosol)
   Genes: VHO01447.1

190. biotin-carboxyl-carrier-protein:carbon-dioxide ligase (ADP-forming), EC 6.3.4.14
   H2CO3 + Holo-[carboxylase] + ATP -> Carboxybiotin-carboxyl-carrier protein + ADP + Phosphate + H+  (cytosol)
   Genes: VHO01250.1 and VHO01250.1

191. Acetyl-CoA:carbon-dioxide ligase (ADP-forming), EC 6.4.1.2
   Acetyl-CoA + Carboxybiotin-carboxyl-carrier protein -> Malonyl-CoA + Holo-[carboxylase]  (cytosol)
   Genes: VHO01260.1 and VHO01260.1